One subsystem of NT5020 (franciscozorrilla/melanie_screen_GEMs), a genome-scale metabolic model of an organism or community that the file does not name: 6 reactions and 4 genes.
The model file names no subsystems; reactions are grouped by the subsystem or pathway that their identifiers have in BiGG, VMH, KEGG or MetaCyc, so a group may be only a fragment of its pathway.

1. Oxygen Independent coproporphyrinogen-III oxidase
   2 S-Adenosyl-L-methionine + Coproporphyrinogen III + 2 NADPH + 2 Ferredoxin (oxidized form 4:2) → 2 CO2 + 2 5'-Deoxyadenosine + 2 H+ + 2 L-Methionine + 2 NADP+ + Protoporphyrinogen IX + 2 Ferredoxin (reduced form 4:2)  (cytosol)
   Genes: NC_014371_1_188

2. Protoporphyrinogen oxidase (anaerobic, FAD)
   3 FAD + Protoporphyrinogen IX → 3 FADH2 + Protoporphyrin  (cytosol)
   Genes: NC_014370_1_208

3. Hydroxymethylpyrimidine kinase (CTP)
   4-Amino-5-hydroxymethyl-2-methylpyrimidine + CTP → 4-Amino-2-methyl-5-phosphomethylpyrimidine + CDP + H+  (cytosol)
   Genes: NC_014370_1_791

4. Hydroxymethylpyrimidine kinase (UTP)
   4-Amino-5-hydroxymethyl-2-methylpyrimidine + UTP → 4-Amino-2-methyl-5-phosphomethylpyrimidine + H+ + UDP  (cytosol)
   Genes: NC_014370_1_791

5. Hydroxymethylpyrimidine kinase (GTP)
   4-Amino-5-hydroxymethyl-2-methylpyrimidine + GTP → 4-Amino-2-methyl-5-phosphomethylpyrimidine + GDP + H+  (cytosol)
   Genes: NC_014370_1_791

6. Phosphopantothenate-cysteine ligase, EC 6.3.2.5
   D-4'-Phosphopantothenate + CTP + L-Cysteine → N-((R)-4-Phosphopantothenoyl)-L-cysteine + CDP + H+ + Phosphate  (cytosol)
   Genes: NC_014370_1_681

Genes: NC_014371_1_188, NC_014370_1_791, NC_014370_1_681, NC_014370_1_208

Subsystem: Vitamins and Cofactor Biosynthesis